Alternate Carbon, Ascorbate and Aldarate Metabolism in an organism or community that the file does not name
Subsystem of 161 (emmaatlls/git_repository_emma), a genome-scale metabolic model of an organism or community that the file does not name. It holds 3 reactions and 2 genes.
The model file names no subsystems; reactions are grouped by the subsystem or pathway that their identifiers have in BiGG, VMH, KEGG or MetaCyc, so a group may be only a fragment of its pathway.

1. 5 dehydro 4 deoxyglucarate dehydratase   decarboxylating
   5-Dehydro-4-deoxy-D-glucarate + H+ -> 2 5 Dioxopentanoate + CO2 + H2O  (cytosol)
   Genes: JKJGDJ_05158

2. Ketoglutarate semialdehyde dehydrogenase
   2 5 Dioxopentanoate + H2O + NADP+ <-> 2-Oxoglutarate + 2 H+ + NADPH  (cytosol)

3. 2 5 diketo D gluconate reductase
   2,5-diketo-D-gluconate + H+ + NADPH -> 2-Dehydro-D-gluconate + NADP+  (cytosol)
   Genes: JKJGDJ_01882